A KEGG organism pathway
Organism: Methanobacterium ferruginis (Prokaryotes > Archaea > Methanobacteriota > Methanobacterium)
The steps and any description are KEGG's general ones. This genome's genes are matched to them by orthology.
Only part of this genome's gene assignments is listed here.

## Reactions
  3-Oxohexanoyl-CoA <=> Butanoyl-CoA + Acetyl-CoA. Acetyl-CoA + Butanoyl-CoA <=> CoA + 3-Oxohexanoyl-CoA (R01177, EC 2.3.1.9). Catalysed by acetyl-CoA C-acetyltransferase: GCM10025860_18210.
  Acetoacetyl-CoA <=> Acetyl-CoA. 2 Acetyl-CoA <=> CoA + Acetoacetyl-CoA (R00238, EC 2.3.1.9). Catalysed by acetyl-CoA C-acetyltransferase: GCM10025860_18210.
  Hexadecanoic acid => Palmitoyl-CoA. ATP + Hexadecanoic acid + CoA <=> AMP + Palmitoyl-CoA + Diphosphate (R01280, EC 6.2.1.3). Catalysed by long-chain-fatty-acid---CoA ligase: GCM10025860_04070, GCM10025860_24430.

This pathway is Fatty acid metabolism - Methanobacterium ferruginis.
KEGG pathway mfeg01212
Class: Pathway map

## Modules complete in this genome
  beta-Oxidation, acyl-CoA synthesis (M00086)
